Pentose phosphate pathway in Salmonella enterica subsp enterica serovar Newport str CVM 19536
Subsystem of AGORA2 Salmonella enterica subsp enterica serovar Newport str CVM 19536, a genome-scale metabolic model of Salmonella enterica subsp enterica serovar Newport str CVM 19536, version 2.01. It holds 32 reactions and 51 genes.

- 5-Dehydro-D-gluconate + H+ + NADPH <=> D-gluconate + NADP+ in the cytosol. 5-dehydro-D-gluconate reductase (EC 1.1.1.69), encoded by SEEN536_RS44175 or WP_000998688.1.
- Gluconolactone + H2O <=> D-gluconate + H+ in the cytosol. D-Glucono-1,5-lactone lactonohydrolase (EC 3.1.1.17), encoded by WP_000210985.1.
- D-gluconate => 2-Dehydro-3-deoxy-D-gluconate + H2O in the cytosol. Gluconate dehydratase (EC 4.2.1.39), encoded by WP_001273722.1 or SEEN536_RS25080.
- ATP + D-gluconate => 6-Phospho-D-gluconate + ADP + H+ in the cytosol. gluconokinase (EC 2.7.1.12), encoded by (SEEN536_RS43070 or SEEN536_RS44165 or WP_000108342.1) or (SEEN536_RS43070 or WP_000108342.1 or SEEN536_RS44165).
- 6-Phospho-D-gluconate => 2-Dehydro-3-deoxy-D-gluconate 6-phosphate + H2O in the cytosol. 6-phosphogluconate dehydratase (EC 4.2.1.12), encoded by 859196.3.2200_2.peg.
- 2-Dehydro-3-deoxy-D-gluconate 6-phosphate => Glyceraldehyde 3-phosphate + Pyruvate in the cytosol. 2-dehydro-3-deoxy-phosphogluconate aldolase (EC 4.1.2.14), no gene assigned.
- Glyceraldehyde 3-phosphate + Sedoheptulose 7-phosphate <=> D-Erythrose 4-phosphate + D-Fructose 6-phosphate in the cytosol. Transaldolase (EC 2.2.1.2), encoded by 859196.3.354_41.peg or 859196.3.355_41.peg or 859196.3.66_41.peg.
- Sedoheptulose 1,7-bisphosphate <=> Dihydroxyacetone phosphate + D-Erythrose 4-phosphate in the cytosol. Sedoheptulose 1,7-bisphosphate D-glyceraldehyde-3-phosphate-lyase (EC 4.1.2.13), encoded by SEEN536_RS29985 or SEEN536_RS27785.
- D-Erythrose 4-phosphate + D-xylulose 5-phosphate(2-) <=> D-Fructose 6-phosphate + Glyceraldehyde 3-phosphate in the cytosol. Transketolase (EC 2.2.1.1), encoded by 859196.3.1329_42.peg or 859196.3.356_42.peg or 859196.3.3828_43.peg or 859196.3.3829_44.peg.
- H+ + Thiamine diphosphate + D-xylulose 5-phosphate(2-) <=> alpha,beta-Dihydroxyethyl-ThDP + Glyceraldehyde 3-phosphate in the cytosol. D-xylulose-5-phosphate:thiamin diphosphate glycolaldehydetransferase, encoded by WP_000006785.1.
- alpha-D-Ribose 5-phosphate + D-xylulose 5-phosphate(2-) <=> Glyceraldehyde 3-phosphate + Sedoheptulose 7-phosphate in the cytosol. Transketolase (EC 2.2.1.1), encoded by 859196.3.1329_42.peg or 859196.3.356_42.peg or 859196.3.3828_43.peg or 859196.3.3829_44.peg.
- ATP + Sedoheptulose 7-phosphate => ADP + H+ + Sedoheptulose 1,7-bisphosphate in the cytosol. ATPSedoheptulose 7-phosphate 1-phosphotransferase (EC 2.7.1.11), encoded by SEEN536_RS45085.
- 6-Phospho-D-gluconate + NADP+ => CO2 + NADPH + D-ribulose 5-phosphate(2-) in the cytosol. Phosphogluconate Dehydrogenase (EC 1.1.1.351, 1.1.1.44), encoded by 859196.3.2400_18.peg.
- D-ribulose 5-phosphate(2-) <=> D-xylulose 5-phosphate(2-) in the cytosol. Ribulose 5-Phosphate 3-Epimerase (EC 5.1.3.1), encoded by (SEEN536_RS45000 or SEEN536_RS45430 or WP_000816287.1) or (WP_001533109.1 or SEEN536_RS35105).
- alpha-D-Ribose 5-phosphate <=> D-ribulose 5-phosphate(2-) in the cytosol. Ribose-5-Phosphate Isomerase (EC 5.3.1.6), no gene assigned.
- ATP + 2-deoxy-D-ribose => 2-deoxy-D-ribose 5-phosphate(2-) + ADP + H+ in the cytosol. Deoxyribokinase (EC 2.7.1.15), encoded by WP_000350272.1 or WP_000844728.1 or SEEN536_RS24635 or SEEN536_RS40550 or WP_001520529.1.
- 2-deoxy-D-ribose 5-phosphate(2-) => Acetaldehyde + Glyceraldehyde 3-phosphate in the cytosol. Deoxyribose-Phosphate Aldolase (EC 4.1.2.4), no gene assigned.
- 2-Deoxy-D-ribose 1-phosphate <=> 2-deoxy-D-ribose 5-phosphate(2-) in the cytosol. 2-Deoxy-D-Ribose 1-Phosphate 1, 5-Phosphomutase Ec:5.4.2.7, encoded by (SEEN536_RS24265 or WP_000816454.1) or SEEN536_RS39755.
- D-Glucose 6-phosphate + NADP+ => 6-phospho-D-glucono-1,5-lactone + H+ + NADPH in the cytosol. glucose 6-phosphate dehydrogenase, encoded by SEEN536_RS34065 or (WP_000240837.1 or WP_000301711.1).
- 6-phospho-D-glucono-1,5-lactone + H2O => 6-Phospho-D-gluconate + H+ in the cytosol. 6-Phosphogluconolactonase (EC 3.1.1.31), encoded by 859196.3.467_32.peg.
- D-glucose [periplasm] + H2O [periplasm] + Ubiquinone-8 [cytosol] => D-gluconate [periplasm] + H+ [periplasm] + Ubiquinol-8 [cytosol]. Glucose dehydrogenase (ubiquinone-8 as acceptor), periplasmatic, no gene assigned.
- beta D-glucose + Menaquinone 8 <=> Gluconolactone + Menaquinol 8 in the cytosol. beta-D-Glucose:quinone 1-oxoreductase (menaquinone), encoded by 859196.3.546_17.peg or 859196.3.835_17.peg.
- beta D-glucose + Ubiquinone-8 => Gluconolactone + Ubiquinol-8 in the cytosol. beta-D-Glucose:quinone 1-oxoreductase (ubiquinone), irreversible, encoded by 859196.3.546_17.peg or 859196.3.835_17.peg.
- Sedoheptulose + ATP <=> Sedoheptulose 1-phosphate + ADP + H+ in the cytosol. ATP:Sedoheptulose 1-Phosphotransferase (EC 2.7.1.3), encoded by SEEN536_RS44765.
- 5-Dehydro-D-gluconate + H+ + NADH <=> L-Idonate + NAD+ in the cytosol. L-idonate 5-dehydrogenase (EC 1.1.1.264), encoded by (WP_000453350.1 or SEEN536_RS44170) or (WP_000453350.1 or SEEN536_RS44170).
- 5-Dehydro-D-gluconate + H+ + NADPH => L-Idonate + NADP+ in the cytosol. L-indonate 5-dehydrogenase (NADP) (EC 1.1.1.264), encoded by (SEEN536_RS44170 or WP_000453350.1) or (SEEN536_RS44170 or WP_000453350.1).
- alpha-D-Ribose 1-phosphate <=> alpha-D-Ribose 5-phosphate in the cytosol. Phosphopentomutase (EC 5.4.2.-, 5.4.2.2, 5.4.2.7), encoded by (WP_000816454.1 or SEEN536_RS24265) or SEEN536_RS39755.
- ATP + alpha-D-Ribose 5-phosphate <=> AMP + H+ + 5-Phospho-alpha-D-ribose 1-diphosphate in the cytosol. Phosphoribosylpyrophosphate Synthetase (EC 2.7.6.1), encoded by (SEEN536_RS33535 or WP_001518537.1) or WP_000226842.1.
- ATP + D-ribose => ADP + H+ + alpha-D-Ribose 5-phosphate in the cytosol. Ribokinase (EC 2.7.1.15), encoded by WP_001520529.1 or SEEN536_RS24635 or SEEN536_RS40550 or WP_000844728.1 or WP_000350272.1.
- ATP + D-ribulose => ADP + H+ + D-ribulose 5-phosphate(2-) in the cytosol. D-Ribulokinase (EC 2.7.1.47), encoded by (SEEN536_RS26985 or WP_000951820.1) or (WP_001182158.1 or SEEN536_RS27815).
- ATP + L-Ribulose => ADP + H+ + L-Ribulose 5-phosphate in the cytosol. L-ribulokinase (L-ribulose) (EC 2.7.1.16), encoded by WP_000951820.1 or SEEN536_RS26985.
- ATP + D-xylulose => ADP + H+ + D-xylulose 5-phosphate(2-) in the cytosol. Xylulokinase (EC 2.7.1.17), encoded by SEEN536_RS42510.

Genes: SEEN536_RS44175, WP_000998688.1, WP_000350272.1, WP_000844728.1, SEEN536_RS24635, SEEN536_RS40550, WP_001520529.1, 859196.3.2200_2.peg, SEEN536_RS29985, SEEN536_RS27785, WP_000210985.1, SEEN536_RS34065, WP_000240837.1, WP_000301711.1, WP_001273722.1, SEEN536_RS25080, 859196.3.2400_18.peg, SEEN536_RS43070, SEEN536_RS44165, WP_000108342.1, 859196.3.546_17.peg, 859196.3.835_17.peg, SEEN536_RS44765, WP_000453350.1, SEEN536_RS44170, SEEN536_RS45085, 859196.3.467_32.peg, WP_000816454.1, SEEN536_RS24265, SEEN536_RS39755, SEEN536_RS33535, WP_001518537.1, WP_000226842.1, SEEN536_RS26985, WP_000951820.1, WP_001182158.1, SEEN536_RS27815, SEEN536_RS45000, SEEN536_RS45430, WP_000816287.1, WP_001533109.1, SEEN536_RS35105, 859196.3.354_41.peg, 859196.3.355_41.peg, 859196.3.66_41.peg, WP_000006785.1, 859196.3.1329_42.peg, 859196.3.356_42.peg, 859196.3.3828_43.peg, 859196.3.3829_44.peg, SEEN536_RS42510